cmtKEGGModel (sysbiomics/Cordyceps_militaris-GEM): Pyrimidine metabolism
Organism: an organism or community that the file does not name
64 reactions and 32 genes.

reaction | equation | compartment | EC | gene rule | PMID
ATP:2'-deoxy-5-hydroxymethylcytidine-5'-diphosphate phosphotransferase | ATP + 2'-Deoxy-5-hydroxymethylcytidine-5'-diphosphate => ADP + 2'-Deoxy-5-hydroxymethylcytidine-5'-triphosphate | system | 2.7.4.6 | CCM_07126 | -
ATP:UDP phosphotransferase | ATP + UDP <=> ADP + UTP | system | 2.7.4.6 | CCM_07126 | -
UTP:cytidine 5'-phosphotransferase | UTP + Cytidine <=> UDP + CMP | system | 2.7.1.48 | CCM_00401 | -
UTP:ammonia ligase (ADP-forming) | ATP + Ammonia + UTP <=> ADP + Orthophosphate + CTP | system | 6.3.4.2 | CCM_03686 | -
ATP:CDP phosphotransferase | ATP + CDP <=> ADP + CTP | system | 2.7.4.6 | CCM_07126 | -
UTP:L-glutamine amido-ligase (ADP-forming) | H2O + ATP + L-Glutamine + UTP <=> ADP + Orthophosphate + L-Glutamate + CTP | system | 6.3.4.2 | CCM_03686 | -
HCO3-:L-glutamine amido-ligase (ADP-forming, carbamate-phosphorylating) | H2O + 2 ATP + L-Glutamine + HCO3- <=> 2 ADP + Orthophosphate + L-Glutamate + Carbamoyl phosphate | system | 6.3.5.5 | (CCM_04127) or (CCM_04128) or (CCM_07055) | -
carbamoyl-phosphate:L-aspartate carbamoyltransferase | L-Aspartate + Carbamoyl phosphate <=> Orthophosphate + N-Carbamoyl-L-aspartate | system | 2.1.3.2 | (CCM_04128) or (CCM_07055) | -
(S)-dihydroorotate amidohydrolase | H2O + (S)-Dihydroorotate <=> N-Carbamoyl-L-aspartate | system | 3.5.2.3 | (CCM_04128) or (CCM_07055) or (CCM_08454) | -
CTP diphosphohydrolase (diphosphate-forming); | H2O + CTP => Diphosphate + CMP | system | 3.6.1.8, 3.6.1.9, 3.6.1.65 | CCM_09180 | -
CTP phosphohydrolase | H2O + CTP => Orthophosphate + CDP | system | 3.6.1.5 | (CCM_00441) or (CCM_07752) | -
ATP:CMP phosphotransferase | ATP + CMP <=> ADP + CDP | system | 2.7.4.14, 2.7.4.25 | (CCM_01353) or (CCM_02335) | -
2'-Deoxycytidine diphosphate:oxidized-thioredoxin 2'-oxidoreductase | H2O + Thioredoxin disulfide + dCDP <=> CDP + Thioredoxin | system | 1.17.4.1 | (CCM_01863) or (CCM_05761) | -
CDP phosphohydrolase | H2O + CDP => Orthophosphate + CMP | system | 3.6.1.5 | (CCM_00441) or (CCM_07752) | -
UTP:uridine 5'-phosphotransferase | UTP + Uridine <=> UDP + UMP | system | 2.7.1.48 | CCM_00401 | -
ATP:UMP phosphotransferase | ATP + UMP <=> ADP + UDP | system | 2.7.4.14, 2.7.4.22, 2.7.4.4 | (CCM_01353) or (CCM_02335) | -
ATP:uridine 5'-phosphotransferase | ATP + Uridine <=> ADP + UMP | system | 2.7.1.213, 2.7.1.48 | CCM_00401 | -
orotidine-5'-phosphate carboxy-lyase (UMP-forming) | Orotidine 5'-phosphate <=> CO2 + UMP | system | 4.1.1.23 | CCM_05256 | -
UMP:diphosphate phospho-alpha-D-ribosyltransferase | Diphosphate + UMP <=> Uracil + 5-Phospho-alpha-D-ribose 1-diphosphate | system | 2.4.2.9 | (CCM_02534) or (CCM_03945) | -
uracil hydro-lyase (adding D-ribose 5-phosphate;pseudouridine-5'-phosphate-forming) | Uracil + D-Ribose 5-phosphate <=> H2O + Pseudouridine 5'-phosphate | system | 4.2.1.70 | CCM_06297 | -
Orotidine-5'-phosphate:diphosphate phospho-alpha-D-ribosyl-transferase | Diphosphate + Orotidine 5'-phosphate <=> 5-Phospho-alpha-D-ribose 1-diphosphate + Orotate | system | 2.4.2.10 | (CCM_04338) or (CCM_05256) | -
(S)-dihydroorotate:quinone oxidoreductase | (S)-Dihydroorotate + Quinone <=> Orotate + Hydroquinone (C15603) | system | 1.3.5.2 | CCM_07548 | -
GTP:uridine 5'-phosphotransferase | GTP + Uridine <=> GDP + UMP | system | 2.7.1.48 | CCM_00401 | -
ITP:uridine 5'-phosphotransferase | ITP + Uridine <=> IDP + UMP | system | 2.7.1.48 | CCM_00401 | -
ITP:cytidine 5'-phosphotransferase | ITP + Cytidine <=> CMP + IDP | system | 2.7.1.48 | CCM_00401 | -
dATP:uridine 5'-phosphotransferase | dATP + Uridine <=> UMP + dADP | system | 2.7.1.48 | CCM_00401 | -
dGTP:uridine 5'-phosphotransferase | dGTP + Uridine <=> UMP + dGDP | system | 2.7.1.48 | CCM_00401 | -
dTTP:uridine 5'-phosphotransferase | Uridine + dTTP <=> UMP + dTDP | system | 2.7.1.48 | CCM_00401 | -
dCTP:uridine 5'-phosphotransferase | Uridine + dCTP <=> UMP + dCDP | system | 2.7.1.48 | CCM_00401 | -
dUTP:uridine 5'-phosphotransferase | Uridine + dUTP <=> UMP + dUDP | system | 2.7.1.48 | CCM_00401 | -
UDP-glucose glucophosphohydrolase | H2O + UDP-glucose <=> D-Glucose 1-phosphate + UMP | system | 3.6.1.8, 3.6.1.9, 3.6.1.45 | CCM_09180 | -
Uridine triphosphate pyrophosphohydrolase | H2O + UTP <=> Diphosphate + UMP | system | 3.6.1.8, 3.6.1.9 | CCM_09180 | -
uridine 5'-monophosphate phosphohydrolase | H2O + UMP => Orthophosphate + Uridine | system | 3.1.3.5 | CCM_02831 | -
Uridine ribohydrolase | H2O + Uridine => Uracil + D-Ribose | system | 3.2.2.3 | CCM_09682 | -
Cytidine aminohydrolase | H2O + Cytidine <=> Ammonia + Uridine | system | 3.5.4.5 | CCM_02297 | -
ATP:dUMP phosphotransferase | ATP + dUMP <=> ADP + dUDP | system | 2.7.4.4, 2.7.4.9 | CCM_09396 | -
ATP:dUDP phosphotransferase | ATP + dUDP <=> ADP + dUTP | system | 2.7.4.6 | CCM_07126 | -
dUTP nucleotidohydrolase | H2O + dUTP <=> Diphosphate + dUMP | system | 3.6.1.-, 3.6.1.23 | (CCM_03944) or (CCM_05946) | -
dCMP aminohydrolase | H2O + dCMP <=> Ammonia + dUMP | system | 3.5.4.12 | CCM_00279 | -
5,10-Methylenetetrahydrofolate:dUMP C-methyltransferase | 5,10-Methylenetetrahydrofolate + dUMP <=> dTMP + Dihydrofolate | system | 2.1.1.45 | CCM_02881 | -
ATP:dTMP phosphotransferase | ATP + dTMP <=> ADP + dTDP | system | 2.7.4.12, 2.7.4.9 | CCM_09396 | -
ATP:dTDP phosphotransferase | ATP + dTDP <=> ADP + dTTP | system | 2.7.4.6 | CCM_07126 | -
dTTP:cytidine 5'-phosphotransferase | dTTP + Cytidine <=> CMP + dTDP | system | 2.7.1.48 | CCM_00401 | -
dTDP phosphohydrolase | H2O + dTDP => Orthophosphate + dTMP | system | 3.6.1.5 | (CCM_00441) or (CCM_07752) | -
thymidylate 5'-phosphohydrolase | H2O + dTMP <=> Orthophosphate + Thymidine | system | 3.1.3.5, 3.1.3.35, 3.1.3.89 | CCM_02831 | -
dTTP nucleotidohydrolase | H2O + dTTP => Orthophosphate + dTDP | system | 3.6.1.39, 3.6.1.5 | (CCM_00441) or (CCM_07752) | -
dTTP diphosphohydrolase | H2O + dTTP => Diphosphate + dTMP | system | 3.6.1.9 | CCM_09180 | -
2'-deoxyuridine 5'-monophosphate phosphohydrolase | H2O + dUMP => Orthophosphate + Deoxyuridine | system | 3.1.3.5, 3.1.3.89 | CCM_02831 | -
dUTP:cytidine 5'-phosphotransferase | dUTP + Cytidine <=> CMP + dUDP | system | 2.7.1.48 | CCM_00401 | -
ATP:dCMP phosphotransferase | ATP + dCMP <=> ADP + dCDP | system | 2.7.4.14, 2.7.4.25 | (CCM_01353) or (CCM_02335) | -
ATP:dCDP phosphotransferase | ATP + dCDP <=> ADP + dCTP | system | 2.7.4.6 | CCM_07126 | -
dCTP:cytidine 5'-phosphotransferase | dCTP + Cytidine <=> CMP + dCDP | system | 2.7.1.48 | CCM_00401 | -
dGTP:cytidine 5'-phosphotransferase | dGTP + Cytidine <=> CMP + dGDP | system | 2.7.1.48 | CCM_00401 | -
dATP:cytidine 5'-phosphotransferase | dATP + Cytidine <=> CMP + dADP | system | 2.7.1.48 | CCM_00401 | -
UTP phosphohydrolase | H2O + UTP => Orthophosphate + UDP | system | 3.6.1.39, 3.6.1.5 | (CCM_00441) or (CCM_07752) | -
NADPH:oxidized-thioredoxin oxidoreductase | NADPH + H+ + Thioredoxin disulfide => NADP+ + Thioredoxin | system | 1.8.1.9 | CCM_05420 | -
ATP:pseudouridine 5'-phosphotransferase | ATP + Pseudouridine => ADP + Pseudouridine 5'-phosphate | system | 2.7.1.83 | CCM_06297 | -
3-hydroxypropionate:NADP+ oxidoreductase | NADP+ + 3-Hydroxypropanoate <=> NADPH + H+ + 3-Oxopropanoate | system | 1.1.1.-, 1.1.1.298 | (CCM_00435) or (CCM_00437) or (CCM_08760) | -
UDP phosphohydrolase | H2O + UDP => Orthophosphate + UMP | system | 3.6.1.5, 3.6.1.6 | (CCM_00441) or (CCM_07752) | -
cytidine-5'-monophosphate phosphohydrolase | H2O + CMP => Orthophosphate + Cytidine | system | 3.1.3.5, 3.1.3.91 | CCM_02831 | -
ATP:cytidine 5'-phosphotransferase | ATP + Cytidine <=> ADP + CMP | system | 2.7.1.213, 2.7.1.48 | CCM_00401 | -
GTP:cytidine 5'-phosphotransferase | GTP + Cytidine <=> GDP + CMP | system | 2.7.1.48 | CCM_00401 | -
2'-deoxycytidine 5'-monophosphate phosphohydrolase | H2O + dCMP => Orthophosphate + Deoxycytidine | system | 3.1.3.5, 3.1.3.89 | CCM_02831 | -
deoxycytidine aminohydrolase | H2O + Deoxycytidine => Ammonia + Deoxyuridine | system | 3.5.4.5 | CCM_02297 | -

Genes: CCM_07126, CCM_01353, CCM_02335, CCM_00401, CCM_03686, CCM_04127, CCM_04128, CCM_07055, CCM_05256, CCM_02534, CCM_03945, CCM_06297, CCM_09682, CCM_00279, CCM_07548, CCM_04338, CCM_02297, CCM_08454, CCM_05420, CCM_01863, CCM_05761, CCM_09396, CCM_03944, CCM_05946, CCM_02881, CCM_00435, CCM_00437, CCM_08760, CCM_00441, CCM_07752, CCM_09180, CCM_02831